BC (cumbof/muODE): dTDP-3-acetamido-3,6-dideoxy-alpha-D-glucose biosynthesis
Organism: an organism or community that the file does not name
3 reactions and 3 genes.

reaction | equation | compartment | EC | gene rule | PMID
dTTP:alpha-D-glucose-1-phosphate thymidylyltransferase | Glucose-1-phosphate + TTP <=> PPi + dTDPglucose | cytosol | 2.7.7.24 | CP022412_2_3528 | -
dTDPglucose 4,6-hydro-lyase | dTDPglucose => H2O + dTDP-4-oxo-6-deoxy-D-glucose | cytosol | 4.2.1.46 | CP022412_2_3527 | -
dTDP-3-amino-3,6-dideoxy-alpha-D-glucopyranose:2-oxoglutarate aminotransferase | L-Glutamate + dTDP-3-oxo-6-deoxy-D-glucose <=> 2-Oxoglutarate + dTDP-3-amino-3,6-dideoxy-D-glucose | cytosol | 2.6.1.89 | CP022412_2_3643 | -

Genes: CP022412_2_3528, CP022412_2_3527, CP022412_2_3643